One subsystem of AGORA2 Mycobacterium abscessus 9808, a genome-scale metabolic model of Mycobacterium abscessus 9808, version 2.01: 4 reactions and 3 genes.
Reactions are grouped by the subsystem they have in other AGORA2 strains.

reaction | equation | compartment | EC | gene rule | PMID
GTP Cyclohydrolase I | GTP + Water => 7,8-dihydroneopterin 3-triphosphate(4-) + Formate + proton | cytoplasm | 3.5.4.16 | 1246644.3.1300_1.peg | -
Tetrahydrobiopterin-4A-Carbinolamine Dehydratase | 4a-hydroxytetrahydrobiopterin => 6,7-dihydrobiopterin + Water | cytoplasm | - | D498_RS0111355 | -
6, 7-Dihydropteridine Reductase | 6,7-dihydrobiopterin + proton + Nicotinamide adenine dinucleotide - reduced => Nicotinamide adenine dinucleotide + 5,6,7,8-tetrahydrobiopterin | cytoplasm | 1.5.1.34 | D498_RS0125115 | -
NADPH:6, 7-Dihydropteridine Oxidoreductase Ec:1.5.1.34 | 6,7-dihydrobiopterin + proton + Nicotinamide adenine dinucleotide phosphate - reduced => Nicotinamide adenine dinucleotide phosphate + 5,6,7,8-tetrahydrobiopterin | cytoplasm | - | D498_RS0125115 | -

Genes: D498_RS0125115, 1246644.3.1300_1.peg, D498_RS0111355

Subsystem: Tetrahydrobiopterin metabolism